GFM_MEintmetabat3119_SEED_model (celawson87/reverseEcology): Nicotinate and nicotinamide metabolism
Organism: an organism or community that the file does not name
5 reactions and 5 genes.
The model file names no subsystems; reactions are grouped by the subsystem or pathway that their identifiers have in BiGG, VMH, KEGG or MetaCyc, so a group may be only a fragment of its pathway.

1. Deamino-NAD+:ammonia ligase (AMP-forming) (rxn00138_c0), EC 6.3.1.5
   ATP + NH3 + Deamido-NAD -> AMP + NAD + PPi  (cytosol_0)
   Genes: kb|g.236114.CDS.444

2. L-aspartate oxidase (rxn00338_c0), EC 1.4.3.16
   L-Aspartate + O2 -> H+ + Iminoaspartate + H2O2  (cytosol_0)
   Genes: kb|g.236114.CDS.969

3. Nicotinate-nucleotide:pyrophosphate phosphoribosyltransferase (rxn02402_c0), EC 2.4.2.19
   Quinolinate + 2 H+ + PRPP -> CO2 + Nicotinate ribonucleotide + PPi  (cytosol_0)
   Genes: kb|g.236114.CDS.36 or kb|g.236114.CDS.970

4. ATP:NAD+ 2'-phosphotransferase (rxn00077_c0), EC 2.7.1.23
   ATP + NAD <-> NADP + ADP  (cytosol_0)
   Genes: kb|g.236114.CDS.1051

5. Deamido-NAD+:L-glutamine amido-ligase (AMP-forming) (rxn00190_c0), EC 6.3.5.1
   ATP + H2O + Deamido-NAD + L-Glutamine -> AMP + NAD + PPi + L-Glutamate  (cytosol_0)
   Genes: kb|g.236114.CDS.444

Genes: kb|g.236114.CDS.444, kb|g.236114.CDS.969, kb|g.236114.CDS.36, kb|g.236114.CDS.970, kb|g.236114.CDS.1051